Pathway: Biosynthesis of secondary metabolites - Synechococcus sp. WH 7803 (part 1 of 3)
KEGG pathway syx01110
Organism: Synechococcus sp. WH 7803 (Prokaryotes > Bacteria > Cyanobacteriota > Synechococcus)
The steps and any description are KEGG's general ones. This genome's genes are matched to them by orthology.
Class: Pathway map

Lycopene biosynthesis, geranylgeranyl-PP => lycopene (module M00097, complete in this genome):
1) Geranylgeranyl diphosphate <=> Prephytoene diphosphate. 2 Geranylgeranyl diphosphate <=> Diphosphate + Prephytoene diphosphate (R02065, EC 2.5.1.32). Catalysed by 15-cis-phytoene synthase: crtB (SynWH7803_2269).
2) Prephytoene diphosphate <=> 15-cis-Phytoene. Prephytoene diphosphate <=> Diphosphate + 15-cis-Phytoene (R04218, EC 2.5.1.32). Catalysed by 15-cis-phytoene synthase: crtB.
3) 15-cis-Phytoene <=> 15,9'-dicis-Phytofluene. 15-cis-Phytoene + Plastoquinone <=> 15,9'-dicis-Phytofluene + Plastoquinol (R09653, EC 1.3.5.5). Catalysed by 15-cis-phytoene desaturase: crtD (SynWH7803_2273).
4) 15,9'-dicis-Phytofluene <=> 9,15,9'-tricis-zeta-Carotene. 15,9'-dicis-Phytofluene + Plastoquinone <=> 9,15,9'-tricis-zeta-Carotene + Plastoquinol (R09654, EC 1.3.5.5). Catalysed by 15-cis-phytoene desaturase: crtD.
5) 9,15,9'-tricis-zeta-Carotene <=> 9,9'-dicis-zeta-Carotene (R09655, EC 5.2.1.12). Catalysed by zeta-carotene isomerase: SynWH7803_2277.
6) 9,9'-dicis-zeta-Carotene <=> 7,9,9'-tricis-Neurosporene. 9,9'-dicis-zeta-Carotene + Quinone <=> 7,9,9'-tricis-Neurosporene + Hydroquinone (R09656, EC 1.3.5.6). Catalysed by zeta-carotene desaturase: crtQ (SynWH7803_2224).
7) 7,9,9'-tricis-Neurosporene <=> 7,9,7',9'-tetracis-Lycopene. 7,9,9'-tricis-Neurosporene + Quinone <=> 7,9,7',9'-tetracis-Lycopene + Hydroquinone (R09658, EC 1.3.5.6). Catalysed by zeta-carotene desaturase: crtQ.
8) 7,9,7',9'-tetracis-Lycopene <=> Lycopene (R07512, EC 5.2.1.13). Catalysed by prolycopene isomerase: crtH (SynWH7803_1380).
9) From the product of step 2: 15-cis-Phytoene <=> all-trans-Phytofluene. Reaction R09692. No gene is listed for this step.
10) all-trans-Phytofluene <=> all-trans-zeta-Carotene. all-trans-Phytofluene + Acceptor <=> all-trans-zeta-Carotene + Reduced acceptor (R04787, EC 1.3.5.5). Catalysed by 15-cis-phytoene desaturase: crtD.
11) all-trans-zeta-Carotene <=> all-trans-Neurosporene. all-trans-zeta-Carotene + Reduced acceptor + Oxygen <=> all-trans-Neurosporene + 2 H2O + Acceptor (R04798, EC 1.3.5.6). Catalysed by zeta-carotene desaturase: crtQ.
12) all-trans-Neurosporene <=> Lycopene. all-trans-Neurosporene + Reduced acceptor + Oxygen <=> Lycopene + Acceptor + 2 H2O (R04800, EC 1.3.5.6). Catalysed by zeta-carotene desaturase: crtQ.

Valine/isoleucine biosynthesis, pyruvate => valine / 2-oxobutanoate => isoleucine (module M00019, complete in this genome):
1) Pyruvate <=> (S)-2-Acetolactate. (S)-2-Acetolactate + CO2 <=> 2 Pyruvate (R00226, EC 2.2.1.6). Catalysed by acetolactate synthase I/II/III large subunit: ilvB (SynWH7803_0645); acetolactate synthase I/III small subunit: ilvH (SynWH7803_1644).
2) (S)-2-Acetolactate <=> 3-Hydroxy-3-methyl-2-oxobutanoic acid (R05071, EC 1.1.1.86). Catalysed by ketol-acid reductoisomerase: ilvC (SynWH7803_1765).
3) 3-Hydroxy-3-methyl-2-oxobutanoic acid <=> (R)-2,3-Dihydroxy-3-methylbutanoate. (R)-2,3-Dihydroxy-3-methylbutanoate + NADP+ <=> 3-Hydroxy-3-methyl-2-oxobutanoic acid + NADPH + H+ (R04440, EC 1.1.1.86). Catalysed by ketol-acid reductoisomerase: ilvC.
* Alternative to steps 2-3: (S)-2-Acetolactate => (R)-2,3-Dihydroxy-3-methylbutanoate. (R)-2,3-Dihydroxy-3-methylbutanoate + NADP+ <=> (S)-2-Acetolactate + NADPH + H+ (R04439, EC 1.1.1.86). Catalysed by ketol-acid reductoisomerase: ilvC.
4) (R)-2,3-Dihydroxy-3-methylbutanoate <=> 3-Methyl-2-oxobutanoic acid. (R)-2,3-Dihydroxy-3-methylbutanoate <=> 3-Methyl-2-oxobutanoic acid + H2O (R04441, EC 4.2.1.9). Catalysed by dihydroxy-acid dehydratase: ilvD (SynWH7803_1131).
5) 3-Methyl-2-oxobutanoic acid <=> L-Valine. L-Valine + 2-Oxoglutarate <=> 3-Methyl-2-oxobutanoic acid + L-Glutamate (R01214, EC 2.6.1.42). Catalysed by branched-chain amino acid aminotransferase: ilvE (SynWH7803_1276).
6) New starting compound: 2-Oxobutanoate <=> (S)-2-Aceto-2-hydroxybutanoate. Pyruvate + 2-Oxobutanoate <=> (S)-2-Aceto-2-hydroxybutanoate + CO2 (R08648, EC 2.2.1.6). Catalysed by acetolactate synthase I/II/III large subunit: ilvB; acetolactate synthase I/III small subunit: ilvH.
7) (S)-2-Aceto-2-hydroxybutanoate <=> (R)-3-Hydroxy-3-methyl-2-oxopentanoate (R05069, EC 1.1.1.86). Catalysed by ketol-acid reductoisomerase: ilvC.
8) (R)-3-Hydroxy-3-methyl-2-oxopentanoate <=> (R)-2,3-Dihydroxy-3-methylpentanoate. (R)-2,3-Dihydroxy-3-methylpentanoate + NADP+ <=> (R)-3-Hydroxy-3-methyl-2-oxopentanoate + NADPH + H+ (R05068, EC 1.1.1.86). Catalysed by ketol-acid reductoisomerase: ilvC.
9) (R)-2,3-Dihydroxy-3-methylpentanoate <=> (S)-3-Methyl-2-oxopentanoic acid. (R)-2,3-Dihydroxy-3-methylpentanoate <=> (S)-3-Methyl-2-oxopentanoic acid + H2O (R05070, EC 4.2.1.9). Catalysed by dihydroxy-acid dehydratase: ilvD.
10) (S)-3-Methyl-2-oxopentanoic acid <=> L-Isoleucine. L-Isoleucine + 2-Oxoglutarate <=> (S)-3-Methyl-2-oxopentanoic acid + L-Glutamate (R02199, EC 2.6.1.42). Catalysed by branched-chain amino acid aminotransferase: ilvE.

Heme biosynthesis, plants and bacteria, glutamate => heme (module M00121, complete in this genome):
1) L-Glutamate <=> L-Glutamyl-tRNA(Glu). tRNA(Glu) + L-Glutamate + ATP <=> L-Glutamyl-tRNA(Glu) + Diphosphate + AMP (R05578, EC 6.1.1.17). Catalysed by glutamyl-tRNA synthetase: gltX (SynWH7803_1836).
2) L-Glutamyl-tRNA(Glu) <=> (S)-4-Amino-5-oxopentanoate. L-Glutamyl-tRNA(Glu) + NADPH + H+ <=> (S)-4-Amino-5-oxopentanoate + tRNA(Glu) + NADP+ (R04109, EC 1.2.1.70). Catalysed by glutamyl-tRNA reductase: hemA (SynWH7803_1299).
3) (S)-4-Amino-5-oxopentanoate <=> 5-Aminolevulinate. 5-Aminolevulinate <=> (S)-4-Amino-5-oxopentanoate (R02272, EC 5.4.3.8). Catalysed by glutamate-1-semialdehyde 2,1-aminomutase: hemL (SynWH7803_1821).
4) 5-Aminolevulinate <=> Porphobilinogen. 2 5-Aminolevulinate <=> Porphobilinogen + 2 H2O (R00036, EC 4.2.1.24). Catalysed by porphobilinogen synthase: hemB (SynWH7803_2099).
5) Porphobilinogen <=> Hydroxymethylbilane. 4 Porphobilinogen + H2O <=> Hydroxymethylbilane + 4 Ammonia (R00084, EC 2.5.1.61). Catalysed by hydroxymethylbilane synthase: hemC (SynWH7803_0609).
6) Hydroxymethylbilane <=> Uroporphyrinogen III. Hydroxymethylbilane <=> Uroporphyrinogen III + H2O (R03165, EC 4.2.1.75). Catalysed by uroporphyrinogen-III synthase: hemD (SynWH7803_2221).
7) Uroporphyrinogen III <=> Coproporphyrinogen III. Uroporphyrinogen III <=> Coproporphyrinogen III + 4 CO2 (R03197, EC 4.1.1.37). Catalysed by uroporphyrinogen decarboxylase: hemE (SynWH7803_0755).
8) Coproporphyrinogen III <=> Protoporphyrinogen IX. Coproporphyrinogen III + Oxygen <=> Protoporphyrinogen IX + 2 CO2 + 2 H2O (R03220, EC 1.3.3.3). Catalysed by coproporphyrinogen III oxidase: hemF (SynWH7803_0461).
9) Protoporphyrinogen IX => Protoporphyrin. Protoporphyrinogen IX + 3 Acceptor <=> Protoporphyrin + 3 Reduced acceptor (R12605, EC 1.3.99.-). Catalysed by protoporphyrinogen IX oxidase: SynWH7803_1272.
10) Protoporphyrin <=> Heme. Protoporphyrin + Fe2+ <=> Heme + 2 H+ (R00310, EC 4.98.1.1). Catalysed by protoporphyrin/coproporphyrin ferrochelatase: hemH (SynWH7803_0644).

Lysine biosynthesis, DAP aminotransferase pathway, aspartate => lysine (module M00527, complete in this genome):
1) L-Aspartate <=> 4-Phospho-L-aspartate. ATP + L-Aspartate <=> ADP + 4-Phospho-L-aspartate (R00480, EC 2.7.2.4). Catalysed by aspartate kinase: lysC (SynWH7803_0081).
2) 4-Phospho-L-aspartate <=> L-Aspartate 4-semialdehyde. L-Aspartate 4-semialdehyde + Orthophosphate + NADP+ <=> 4-Phospho-L-aspartate + NADPH + H+ (R02291, EC 1.2.1.11). Catalysed by aspartate-semialdehyde dehydrogenase: asd (SynWH7803_0072).
3) L-Aspartate 4-semialdehyde <=> (2S,4S)-4-Hydroxy-2,3,4,5-tetrahydrodipicolinate. L-Aspartate 4-semialdehyde + Pyruvate <=> (2S,4S)-4-Hydroxy-2,3,4,5-tetrahydrodipicolinate + H2O (R10147, EC 4.3.3.7). Catalysed by 4-hydroxy-tetrahydrodipicolinate synthase: dapA (SynWH7803_0073).
4) (2S,4S)-4-Hydroxy-2,3,4,5-tetrahydrodipicolinate <=> 2,3,4,5-Tetrahydrodipicolinate. 2,3,4,5-Tetrahydrodipicolinate + NAD+ + H2O <=> (2S,4S)-4-Hydroxy-2,3,4,5-tetrahydrodipicolinate + NADH + H+ (R04198, EC 1.17.1.8). Catalysed by 4-hydroxy-tetrahydrodipicolinate reductase: dapB (SynWH7803_1439). Alternatively: 2,3,4,5-Tetrahydrodipicolinate + NADP+ + H2O <=> (2S,4S)-4-Hydroxy-2,3,4,5-tetrahydrodipicolinate + NADPH + H+ (R04199, EC 1.17.1.8). Catalysed by 4-hydroxy-tetrahydrodipicolinate reductase: dapB.
5) 2,3,4,5-Tetrahydrodipicolinate <=> LL-2,6-Diaminoheptanedioate. LL-2,6-Diaminoheptanedioate + 2-Oxoglutarate <=> 2,3,4,5-Tetrahydrodipicolinate + L-Glutamate + H2O (R07613, EC 2.6.1.83). Catalysed by LL-diaminopimelate aminotransferase: SynWH7803_0370.
6) LL-2,6-Diaminoheptanedioate <=> meso-2,6-Diaminoheptanedioate (R02735, EC 5.1.1.7). Catalysed by diaminopimelate epimerase: dapF (SynWH7803_1262).
7) meso-2,6-Diaminoheptanedioate <=> L-Lysine. meso-2,6-Diaminoheptanedioate <=> L-Lysine + CO2 (R00451, EC 4.1.1.20). Catalysed by diaminopimelate decarboxylase: lysA (SynWH7803_1533).

Threonine biosynthesis, aspartate => homoserine => threonine (module M00018, complete in this genome):
1) L-Aspartate <=> 4-Phospho-L-aspartate. Reaction R00480 (lysC), as in step 1 of module M00527.
2) 4-Phospho-L-aspartate <=> L-Aspartate 4-semialdehyde. Reaction R02291 (asd), as in step 2 of module M00527.
3) L-Aspartate 4-semialdehyde <=> L-Homoserine. L-Homoserine + NAD+ <=> L-Aspartate 4-semialdehyde + NADH + H+ (R01773, EC 1.1.1.3). Catalysed by homoserine dehydrogenase: thrA (SynWH7803_1606). Alternatively: L-Homoserine + NADP+ <=> L-Aspartate 4-semialdehyde + NADPH + H+ (R01775, EC 1.1.1.3). Catalysed by homoserine dehydrogenase: thrA.
4) L-Homoserine <=> O-Phospho-L-homoserine. ATP + L-Homoserine <=> ADP + O-Phospho-L-homoserine (R01771, EC 2.7.1.39). Catalysed by homoserine kinase: thrB (SynWH7803_0773).
5) O-Phospho-L-homoserine <=> L-Threonine. O-Phospho-L-homoserine + H2O <=> L-Threonine + Orthophosphate (R01466, EC 4.2.3.1). Catalysed by threonine synthase: thrC (SynWH7803_2533).

Leucine biosynthesis, 2-oxoisovalerate => 2-oxoisocaproate (module M00432, complete in this genome):
1) 3-Methyl-2-oxobutanoic acid + Acetyl-CoA <=> alpha-Isopropylmalate. alpha-Isopropylmalate + CoA <=> Acetyl-CoA + 3-Methyl-2-oxobutanoic acid + H2O (R01213, EC 2.3.3.13). Catalysed by 2-isopropylmalate synthase: leuA (SynWH7803_1586).
2) alpha-Isopropylmalate <=> (2R,3S)-3-Isopropylmalate. alpha-Isopropylmalate <=> 2-Isopropylmaleate + H2O (R03968, EC 4.2.1.33). Catalysed by 3-isopropylmalate/(R)-2-methylmalate dehydratase large subunit: leuC (SynWH7803_0306); 3-isopropylmalate/(R)-2-methylmalate dehydratase small subunit: leuD (SynWH7803_0307). Then: (2R,3S)-3-Isopropylmalate <=> 2-Isopropylmaleate + H2O (R04001, EC 4.2.1.33). Catalysed by 3-isopropylmalate/(R)-2-methylmalate dehydratase large subunit: leuC; 3-isopropylmalate/(R)-2-methylmalate dehydratase small subunit: leuD.
3) (2R,3S)-3-Isopropylmalate => 4-Methyl-2-oxopentanoate. (2R,3S)-3-Isopropylmalate + NAD+ <=> (2S)-2-Isopropyl-3-oxosuccinate + NADH + H+ (R04426, EC 1.1.1.85). Catalysed by 3-isopropylmalate dehydrogenase: leuB (SynWH7803_1152). Then: 4-Methyl-2-oxopentanoate + CO2 <=> (2S)-2-Isopropyl-3-oxosuccinate (R01652). Non-enzymatic.

dTDP-L-Rha biosynthesis, Glc-1P => dTDP-L-Rha (module M00793, complete in this genome):
1) D-Glucose 1-phosphate <=> dTDP-glucose. dTTP + D-Glucose 1-phosphate <=> Diphosphate + dTDP-glucose (R02328, EC 2.7.7.24). Catalysed by glucose-1-phosphate thymidylyltransferase: rmlA (SynWH7803_0102).
2) dTDP-glucose <=> dTDP-4-oxo-6-deoxy-D-glucose. dTDP-glucose <=> dTDP-4-oxo-6-deoxy-D-glucose + H2O (R06513, EC 4.2.1.46). Catalysed by dTDP-glucose 4,6-dehydratase: rfbB (SynWH7803_0107).
3) dTDP-4-oxo-6-deoxy-D-glucose <=> dTDP-4-dehydro-beta-L-rhamnose (R06514, EC 5.1.3.13). Catalysed by dTDP-4-dehydrorhamnose 3,5-epimerase: rfbC (SynWH7803_0103).
4) dTDP-4-dehydro-beta-L-rhamnose <=> dTDP-L-rhamnose. dTDP-L-rhamnose + NADP+ <=> dTDP-4-dehydro-beta-L-rhamnose + NADPH + H+ (R02777, EC 1.1.1.133). Catalysed by dTDP-4-dehydrorhamnose reductase: rfbD (SynWH7803_0104).

Zeaxanthin biosynthesis, lycopene => beta-carotene => zeaxanthin (module M01045, complete in this genome):
1) Lycopene <=> gamma-Carotene (R05341, EC 5.5.1.19). Catalysed by lycopene beta-cyclase: crtL (SynWH7803_1588).
2) gamma-Carotene <=> beta-Carotene (R03824, EC 5.5.1.19). Catalysed by lycopene beta-cyclase: crtL.
3) beta-Carotene <=> beta-Cryptoxanthin. beta-Carotene + 2 Reduced ferredoxin + H+ + Oxygen <=> beta-Cryptoxanthin + 2 Oxidized ferredoxin + H2O (R07558, EC 1.14.13.-). Catalysed by beta-carotene hydroxylase: crtR (SynWH7803_0337).
4) beta-Cryptoxanthin <=> Zeaxanthin. beta-Cryptoxanthin + 2 Reduced ferredoxin + H+ + Oxygen <=> Zeaxanthin + 2 Oxidized ferredoxin + H2O (R07559, EC 1.14.13.-). Catalysed by beta-carotene hydroxylase: crtR.

Cysteine biosynthesis, serine => cysteine (module M00021, complete in this genome):
1) L-Serine <=> O-Acetyl-L-serine. L-Serine + Acetyl-CoA <=> O-Acetyl-L-serine + CoA (R00586, EC 2.3.1.30). Catalysed by serine O-acetyltransferase: cysE (SynWH7803_0142).
2) O-Acetyl-L-serine + Hydrogen sulfide <=> L-Cysteine. O-Acetyl-L-serine + Hydrogen sulfide <=> L-Cysteine + Acetate (R00897, EC 2.5.1.47). Catalysed by cysteine synthase: cysK (SynWH7803_0585), cysK (SynWH7803_2234).

Histidine biosynthesis, PRPP => histidine (module M00026, partly present):
1) 5-Phospho-alpha-D-ribose 1-diphosphate <=> 1-(5-Phospho-D-ribosyl)-ATP. 1-(5-Phospho-D-ribosyl)-ATP + Diphosphate <=> ATP + 5-Phospho-alpha-D-ribose 1-diphosphate (R01071, EC 2.4.2.17). Catalysed by ATP phosphoribosyltransferase: hisG (SynWH7803_0695); ATP phosphoribosyltransferase regulatory subunit: hisZ (SynWH7803_1240).
2) 1-(5-Phospho-D-ribosyl)-ATP <=> Phosphoribosyl-AMP. 1-(5-Phospho-D-ribosyl)-ATP + H2O <=> Phosphoribosyl-AMP + Diphosphate (R04035, EC 3.6.1.31). Catalysed by phosphoribosyl-AMP cyclohydrolase / phosphoribosyl-ATP pyrophosphohydrolase: hisIE (SynWH7803_0746).
3) Phosphoribosyl-AMP <=> 5-(5-Phospho-D-ribosylaminoformimino)-1-(5-phosphoribosyl)-imidazole-4-carboxamide. Phosphoribosyl-AMP + H2O <=> 5-(5-Phospho-D-ribosylaminoformimino)-1-(5-phosphoribosyl)-imidazole-4-carboxamide (R04037, EC 3.5.4.19). Catalysed by phosphoribosyl-AMP cyclohydrolase / phosphoribosyl-ATP pyrophosphohydrolase: hisIE.
4) 5-(5-Phospho-D-ribosylaminoformimino)-1-(5-phosphoribosyl)-imidazole-4-carboxamide <=> N-(5'-Phospho-D-1'-ribulosylformimino)-5-amino-1-(5''-phospho-D-ribosyl)-4-imidazolecarboxamide (R04640, EC 5.3.1.16). Catalysed by phosphoribosylformimino-5-aminoimidazole carboxamide ribotide isomerase: hisA (SynWH7803_1163).
5) N-(5'-Phospho-D-1'-ribulosylformimino)-5-amino-1-(5''-phospho-D-ribosyl)-4-imidazolecarboxamide <=> D-erythro-1-(Imidazol-4-yl)glycerol 3-phosphate. N-(5'-Phospho-D-1'-ribulosylformimino)-5-amino-1-(5''-phospho-D-ribosyl)-4-imidazolecarboxamide + L-Glutamine <=> D-erythro-1-(Imidazol-4-yl)glycerol 3-phosphate + 1-(5'-Phosphoribosyl)-5-amino-4-imidazolecarboxamide + L-Glutamate (R04558, EC 4.3.2.10). Catalysed by imidazole glycerol-phosphate synthase subunit HisF: hisF (SynWH7803_1774); imidazole glycerol-phosphate synthase subunit HisH: hisH (SynWH7803_1593).
6) D-erythro-1-(Imidazol-4-yl)glycerol 3-phosphate <=> 3-(Imidazol-4-yl)-2-oxopropyl phosphate. D-erythro-1-(Imidazol-4-yl)glycerol 3-phosphate <=> 3-(Imidazol-4-yl)-2-oxopropyl phosphate + H2O (R03457, EC 4.2.1.19). Catalysed by imidazoleglycerol-phosphate dehydratase: hisB (SynWH7803_0269).
7) 3-(Imidazol-4-yl)-2-oxopropyl phosphate <=> L-Histidinol phosphate. L-Histidinol phosphate + 2-Oxoglutarate <=> 3-(Imidazol-4-yl)-2-oxopropyl phosphate + L-Glutamate (R03243, EC 2.6.1.9). Catalysed by histidinol-phosphate aminotransferase: hisC (SynWH7803_2331).
8) L-Histidinol phosphate <=> L-Histidinol. Reaction R03013. No gene is listed for this step.
9) L-Histidinol <=> L-Histidinal. L-Histidinol + NAD+ <=> L-Histidinal + NADH + H+ (R03012, EC 1.1.1.23). Catalysed by histidinol dehydrogenase: hisD (SynWH7803_2065).
10) L-Histidinal <=> L-Histidine. L-Histidinal + H2O + NAD+ <=> L-Histidine + NADH + H+ (R01163, EC 1.1.1.23). Catalysed by histidinol dehydrogenase: hisD.

Phylloquinone biosynthesis, chorismate (+ phytyl-PP) => phylloquinol (module M00932, partly present):
1) Chorismate <=> Isochorismate (R01717, EC 5.4.4.2). Catalysed by menaquinone-specific isochorismate synthase: menF (SynWH7803_2319).
2) Isochorismate <=> 2-Succinyl-5-enolpyruvyl-6-hydroxy-3-cyclohexene-1-carboxylate. Isochorismate + 2-Oxoglutarate <=> 2-Succinyl-5-enolpyruvyl-6-hydroxy-3-cyclohexene-1-carboxylate + CO2 (R08165, EC 2.2.1.9). Catalysed by 2-succinyl-5-enolpyruvyl-6-hydroxy-3-cyclohexene-1-carboxylate synthase: menD (SynWH7803_1021).
3) 2-Succinyl-5-enolpyruvyl-6-hydroxy-3-cyclohexene-1-carboxylate <=> (1R,6R)-6-Hydroxy-2-succinylcyclohexa-2,4-diene-1-carboxylate. Reaction R08166. No gene is listed for this step.
4) (1R,6R)-6-Hydroxy-2-succinylcyclohexa-2,4-diene-1-carboxylate <=> 2-Succinylbenzoate. 2-Succinylbenzoate + H2O <=> (1R,6R)-6-Hydroxy-2-succinylcyclohexa-2,4-diene-1-carboxylate (R04031, EC 4.2.1.113). Catalysed by o-succinylbenzoate synthase: menC (SynWH7803_2317).
5) 2-Succinylbenzoate <=> 2-Succinylbenzoyl-CoA. ATP + 2-Succinylbenzoate + CoA <=> AMP + Diphosphate + 2-Succinylbenzoyl-CoA (R04030, EC 6.2.1.26). Catalysed by o-succinylbenzoate---CoA ligase: menE (SynWH7803_2316).
6) 2-Succinylbenzoyl-CoA <=> 1,4-Dihydroxy-2-naphthoyl-CoA. 2-Succinylbenzoyl-CoA <=> 1,4-Dihydroxy-2-naphthoyl-CoA + H2O (R07263, EC 4.1.3.36). Catalysed by naphthoate synthase: menB (SynWH7803_1022).
7) 1,4-Dihydroxy-2-naphthoyl-CoA <=> 1,4-Dihydroxy-2-naphthoate. 1,4-Dihydroxy-2-naphthoyl-CoA + H2O <=> 1,4-Dihydroxy-2-naphthoate + CoA (R07262, EC 3.1.2.28). Catalysed by 1,4-dihydroxy-2-naphthoyl-CoA hydrolase: SynWH7803_2315.
8) 1,4-Dihydroxy-2-naphthoate => 2-Carboxy-1,4-naphthoquinone. Reaction R12254. No gene is listed for this step.
9) 2-Carboxy-1,4-naphthoquinone + Phytyl diphosphate <=> 2-Phytyl-1,4-naphthoquinone. Phytyl diphosphate + 2-Carboxy-1,4-naphthoquinone <=> 2-Phytyl-1,4-naphthoquinone + Diphosphate + CO2 (R12255, EC 2.5.1.130). Catalysed by 2-carboxy-1,4-naphthoquinone phytyltransferase: menA (SynWH7803_2318).
10) 2-Phytyl-1,4-naphthoquinone <=> Demethylphylloquinol. 2-Phytyl-1,4-naphthoquinone + NADPH + H+ <=> Demethylphylloquinol + NADP+ (R11061, EC 1.6.5.12). Catalysed by demethylphylloquinone reductase: ndh (SynWH7803_2175).
11) Demethylphylloquinol <=> Phylloquinol. Demethylphylloquinol + S-Adenosyl-L-methionine <=> Phylloquinol + S-Adenosyl-L-homocysteine (R04994, EC 2.1.1.329). Catalysed by demethylphylloquinol methyltransferase: ubiE (SynWH7803_1772).

Riboflavin biosynthesis, plants and bacteria, GTP => riboflavin/FMN/FAD (module M00125, partly present):
1) GTP <=> 2,5-Diamino-6-(5-phospho-D-ribosylamino)pyrimidin-4(3H)-one. GTP + 4 H2O <=> Formate + 2,5-Diamino-6-(5-phospho-D-ribosylamino)pyrimidin-4(3H)-one + 2 Orthophosphate (R00425, EC 3.5.4.25). Catalysed by 3,4-dihydroxy 2-butanone 4-phosphate synthase / GTP cyclohydrolase II: ribA (SynWH7803_1252).
2) 2,5-Diamino-6-(5-phospho-D-ribosylamino)pyrimidin-4(3H)-one <=> 5-Amino-6-(5'-phosphoribosylamino)uracil. 2,5-Diamino-6-(5-phospho-D-ribosylamino)pyrimidin-4(3H)-one + H2O <=> 5-Amino-6-(5'-phosphoribosylamino)uracil + Ammonia (R03459, EC 3.5.4.26). Catalysed by diaminohydroxyphosphoribosylaminopyrimidine deaminase / 5-amino-6-(5-phosphoribosylamino)uracil reductase: ribD (SynWH7803_1692).
3) 5-Amino-6-(5'-phosphoribosylamino)uracil <=> 5-Amino-6-(5'-phospho-D-ribitylamino)uracil. 5-Amino-6-(5'-phospho-D-ribitylamino)uracil + NADP+ <=> 5-Amino-6-(5'-phosphoribosylamino)uracil + NADPH + H+ (R03458, EC 1.1.1.193). Catalysed by diaminohydroxyphosphoribosylaminopyrimidine deaminase / 5-amino-6-(5-phosphoribosylamino)uracil reductase: ribD.
4) 5-Amino-6-(5'-phospho-D-ribitylamino)uracil <=> 5-Amino-6-(1-D-ribitylamino)uracil. Reaction R07280. No gene is listed for this step.
5) New starting compound: D-Ribulose 5-phosphate <=> L-3,4-Dihydroxybutan-2-one 4-phosphate. D-Ribulose 5-phosphate <=> L-3,4-Dihydroxybutan-2-one 4-phosphate + Formate (R07281, EC 4.1.99.12). Catalysed by 3,4-dihydroxy 2-butanone 4-phosphate synthase / GTP cyclohydrolase II: ribA.
6) 5-Amino-6-(1-D-ribitylamino)uracil + L-3,4-Dihydroxybutan-2-one 4-phosphate <=> 6,7-Dimethyl-8-(D-ribityl)lumazine. 5-Amino-6-(1-D-ribitylamino)uracil + L-3,4-Dihydroxybutan-2-one 4-phosphate <=> 6,7-Dimethyl-8-(D-ribityl)lumazine + 2 H2O + Orthophosphate (R04457, EC 2.5.1.78). Catalysed by 6,7-dimethyl-8-ribityllumazine synthase: ribH (SynWH7803_0088).
7) 6,7-Dimethyl-8-(D-ribityl)lumazine <=> Riboflavin. 2 6,7-Dimethyl-8-(D-ribityl)lumazine <=> Riboflavin + 5-Amino-6-(1-D-ribitylamino)uracil (R00066, EC 2.5.1.9). Catalysed by riboflavin synthase: ribE (SynWH7803_1876).
8) Riboflavin <=> FMN. ATP + Riboflavin <=> ADP + FMN (R00549, EC 2.7.1.26). Catalysed by riboflavin kinase / FMN adenylyltransferase: ribF (SynWH7803_1715).
9) FMN <=> FAD. ATP + FMN <=> Diphosphate + FAD (R00161, EC 2.7.7.2). Catalysed by riboflavin kinase / FMN adenylyltransferase: ribF.

C5 isoprenoid biosynthesis, non-mevalonate pathway (module M00096, partly present):
1) D-Glyceraldehyde 3-phosphate + Pyruvate <=> 1-Deoxy-D-xylulose 5-phosphate. Pyruvate + D-Glyceraldehyde 3-phosphate <=> 1-Deoxy-D-xylulose 5-phosphate + CO2 (R05636, EC 2.2.1.7). Catalysed by 1-deoxy-D-xylulose-5-phosphate synthase: dxs (SynWH7803_1223).
2) 1-Deoxy-D-xylulose 5-phosphate <=> 2-C-Methyl-D-erythritol 4-phosphate. 2-C-Methyl-D-erythritol 4-phosphate + NADP+ <=> 1-Deoxy-D-xylulose 5-phosphate + NADPH + H+ (R05688, EC 1.1.1.267). Catalysed by 1-deoxy-D-xylulose-5-phosphate reductoisomerase: dxr (SynWH7803_1622).
3) 2-C-Methyl-D-erythritol 4-phosphate <=> 4-(Cytidine 5'-diphospho)-2-C-methyl-D-erythritol. 2-C-Methyl-D-erythritol 4-phosphate + CTP <=> 4-(Cytidine 5'-diphospho)-2-C-methyl-D-erythritol + Diphosphate (R05633, EC 2.7.7.60). Catalysed by 2-C-methyl-D-erythritol 4-phosphate cytidylyltransferase: ispD (SynWH7803_1858).
4) 4-(Cytidine 5'-diphospho)-2-C-methyl-D-erythritol <=> 2-Phospho-4-(cytidine 5'-diphospho)-2-C-methyl-D-erythritol. 4-(Cytidine 5'-diphospho)-2-C-methyl-D-erythritol + ATP <=> 2-Phospho-4-(cytidine 5'-diphospho)-2-C-methyl-D-erythritol + ADP (R05634, EC 2.7.1.148). Catalysed by 4-diphosphocytidyl-2-C-methyl-D-erythritol kinase: ispE (SynWH7803_1365).
5) 2-Phospho-4-(cytidine 5'-diphospho)-2-C-methyl-D-erythritol <=> 2-C-Methyl-D-erythritol 2,4-cyclodiphosphate. 2-Phospho-4-(cytidine 5'-diphospho)-2-C-methyl-D-erythritol <=> 2-C-Methyl-D-erythritol 2,4-cyclodiphosphate + CMP (R05637, EC 4.6.1.12). Catalysed by 2-C-methyl-D-erythritol 2,4-cyclodiphosphate synthase: ispF (SynWH7803_1723).
6) 2-C-Methyl-D-erythritol 2,4-cyclodiphosphate <=> 1-Hydroxy-2-methyl-2-butenyl 4-diphosphate. 2-C-Methyl-D-erythritol 2,4-cyclodiphosphate + 2 Reduced ferredoxin <=> 1-Hydroxy-2-methyl-2-butenyl 4-diphosphate + H2O + 2 Oxidized ferredoxin (R08689, EC 1.17.7.1). Catalysed by (E)-4-hydroxy-3-methylbut-2-enyl-diphosphate synthase: ispG (SynWH7803_1475). Alternatively: 1-Hydroxy-2-methyl-2-butenyl 4-diphosphate + H2O + Oxidized flavodoxin <=> 2-C-Methyl-D-erythritol 2,4-cyclodiphosphate + Reduced flavodoxin (R10859, EC 1.17.7.3). Catalysed by (E)-4-hydroxy-3-methylbut-2-enyl-diphosphate synthase: ispG.
7) 1-Hydroxy-2-methyl-2-butenyl 4-diphosphate <=> Isopentenyl diphosphate. 1-Hydroxy-2-methyl-2-butenyl 4-diphosphate + 2 Reduced ferredoxin + 2 H+ <=> Isopentenyl diphosphate + 2 Oxidized ferredoxin + H2O (R05884, EC 1.17.7.4). Catalysed by 4-hydroxy-3-methylbut-2-en-1-yl diphosphate reductase: lytB (SynWH7803_0296).
8) Isopentenyl diphosphate <=> Dimethylallyl diphosphate. Reaction R01123. No gene is listed for this step.

Photorespiration (module M00532, partly present):
1) D-Ribulose 1,5-bisphosphate <=> 2-Phosphoglycolate + 3-Phospho-D-glycerate. D-Ribulose 1,5-bisphosphate + Oxygen <=> 3-Phospho-D-glycerate + 2-Phosphoglycolate (R03140, EC 4.1.1.39). Catalysed by ribulose-bisphosphate carboxylase large chain: rbcL (SynWH7803_0678); ribulose-bisphosphate carboxylase small chain: rbcS (SynWH7803_0679).
2) 2-Phosphoglycolate <=> Glycolate. 2-Phosphoglycolate + H2O <=> Glycolate + Orthophosphate (R01334, EC 3.1.3.18). Catalysed by phosphoglycolate phosphatase: SynWH7803_0514.
3) Glycolate + Oxygen <=> Glyoxylate + Hydrogen peroxide (R00475, EC 1.1.3.15). Catalysed by glycolate dehydrogenase FAD-linked subunit: glcD (SynWH7803_1820); glycolate dehydrogenase FAD-binding subunit: glcE (SynWH7803_0214); glycolate dehydrogenase iron-sulfur subunit: glcF (SynWH7803_0216).
4) Hydrogen peroxide <=> Oxygen. Reaction R00009. No gene is listed for this step.
5) From the product of step 3: Glyoxylate + L-Glutamate <=> 2-Oxoglutarate + Glycine. Glycine + 2-Oxoglutarate <=> Glyoxylate + L-Glutamate (R00372, EC 2.6.1.44). Catalysed by alanine-glyoxylate transaminase / serine-glyoxylate transaminase / serine-pyruvate transaminase: spt (SynWH7803_1345).
* Alternative to step 5: Glyoxylate => Glycine. L-Alanine + Glyoxylate <=> Pyruvate + Glycine (R00369, EC 2.6.1.44). Catalysed by alanine-glyoxylate transaminase / serine-glyoxylate transaminase / serine-pyruvate transaminase: spt.
6) Glycine <=> L-Serine. 5,10-Methylenetetrahydrofolate + Glycine + H2O <=> Tetrahydrofolate + L-Serine (R00945, EC 2.1.2.1). Catalysed by glycine hydroxymethyltransferase: glyA (SynWH7803_0303).
7) L-Serine + Glyoxylate <=> Hydroxypyruvate + Glycine (R00588, EC 2.6.1.45). Catalysed by alanine-glyoxylate transaminase / serine-glyoxylate transaminase / serine-pyruvate transaminase: spt.
